Cardiolipin Biosynthesis CL(i-12:0/i-12:0/i-14:0/20:0) (SMP0431478)

Organism: Mus musculus
Category: Metabolite Pathway / Metabolic

Reactions among these elements
1. Dihydroxyacetone phosphate + NADH => Glycerol 3-phosphate + NAD; enzyme: Glycerol-3-phosphate dehydrogenase [NAD(+)], cytoplasmic (Gpd1)
2. Isododecanoyl-CoA + Glycerol 3-phosphate => Coenzyme A + LysoPA(i-12:0/0:0); enzyme: Glycerol-3-phosphate acyltransferase
3. LysoPA(i-12:0/0:0) + Isododecanoyl-CoA => PA(i-12:0/i-12:0) + Coenzyme A; enzyme: 1-Acyl-sn-glycerol-3-phosphate acyltransferase epsilon
4. Cytidine triphosphate + PA(i-12:0/i-12:0) => Pyrophosphate + CDP-DG(i-12:0/i-12:0); enzyme: Phosphatidate cytidylyltransferase 2
5. CDP-DG(i-12:0/i-12:0) + Glycerol 3-phosphate => PGP(i-12:0/i-12:0) + Cytidine monophosphate; enzyme: CDP-diacylglycerol--glycerol-3-phosphate 3-phosphatidyltransferase, mitochondrial

Proteins
Glycerol-3-phosphate dehydrogenase [NAD(+)], cytoplasmic (Gpd1, P13707); Glycerol-3-phosphate dehydrogenase [NAD(+)], cytoplasmic (Gpd1, Q5DTS5); 1-Acyl-sn-glycerol-3-phosphate acyltransferase epsilon (Agpat5, Q9D1E8); 1-acyl-sn-glycerol-3-phosphate acyltransferase epsilon (Agpat5, Q8CGN6); Phosphatidate cytidylyltransferase 2 (Cds2, Q99L43); Phosphatidate cytidylyltransferase 2 (Cds2, Q6NSU1); CDP-diacylglycerol--glycerol-3-phosphate 3-phosphatidyltransferase, mitochondrial (Pgs1, Q8BHF7); CDP-diacylglycerol--glycerol-3-phosphate 3-phosphatidyltransferase, mitochondrial (Pgs1, Q8R4R7); Phosphatidylglycerophosphatase and protein-tyrosine phosphatase 1 (Ptpmt1, Q66GT5); Phosphatidylglycerophosphatase and protein-tyrosine phosphatase 1 (Ptpmt1, Q9D622); Glycerol-3-phosphate acyltransferase; Cardiolipin synthase

Genes in the diagram
Gpam, Crls1

Metabolites
CDP-DG(i-12:0/i-12:0); Coenzyme A; Cytidine monophosphate; Cytidine triphosphate; Dihydroxyacetone phosphate; Glycerol 3-phosphate; Hydrogen Ion; Isododecanoyl-CoA; LysoPA(i-12:0/0:0); NAD; NADH; PA(i-12:0/i-12:0); PG(16:0/16:0); PGP(i-12:0/i-12:0); Phosphate; Pyrophosphate; Water

Summary
Cardiolipin (CL) is an important component of the inner mitochondrial membrane where it constitutes about 20% of the total lipid composition. It is essential for the optimal function of numerous enzymes that are involved in mitochondrial energy metabolism (Wikipedia). Cardiolipin biosynthesis occurs mainly in the mitochondria, but there also exists an alternative synthesis route for CDP-diacylglycerol that takes place in the endoplasmic reticulum. This second route may supplement this pathway. All membrane-localized enzymes are coloured dark green in the image. First, dihydroxyacetone phosphate (or glycerone phosphate) from glycolysis is used by the cytosolic enzyme glycerol-3-phosphate dehydrogenase [NAD(+)] to synthesize sn-glycerol 3-phosphate. Second, the mitochondrial outer membrane enzyme glycerol-3-phosphate acyltransferase esterifies an acyl-group to the sn-1 position of sn-glycerol 3-phosphate to form 1-acyl-sn-glycerol 3-phosphate (lysophosphatidic acid or LPA). Third, the enzyme 1-acyl-sn-glycerol-3-phosphate acyltransferase converts LPA into phosphatidic acid (PA or 1,2-diacyl-sn-glycerol 3-phosphate) by esterifying an acyl-group to the sn-2 position of the glycerol backbone. PA is then transferred to the inner mitochondrial membrane to continue cardiolipin synthesis. Fourth, magnesium-dependent phosphatidate cytidylyltransferase catalyzes the conversion of PA into CDP-diacylglycerol. Fifth, CDP-diacylglycerol--glycerol-3-phosphate 3-phosphatidyltransferase synthesizes phosphatidylglycerophosphate (PGP). Sixth, phosphatidylglycerophosphatase and protein-tyrosine phosphatase dephosphorylates PGP to form phosphatidylglycerol (PG). Last, cardiolipin synthase catalyzes the synthesis of cardiolipin by transferring a phosphatidyl group from a second CDP-diacylglycerol to PG. It requires a divalent metal cation cofactor.

References
PMID 3027100, PMID 3755721, PMID 3015943, PMID 1721057, PMID 16682971, PMID 16141072